L-ornithine degradation II (Stickland reaction) in an organism or community that the file does not name
Subsystem of C_beijerinckii_13821 (DriesClose/Validation-PaRMMoSaHN), a genome-scale metabolic model of an organism or community that the file does not name. It holds 3 reactions and 3 genes.

reaction | equation | compartment | EC | gene rule | PMID
rxn00395_c0: L-Arginine iminohydrolase | H2O + L-Arginine -> NH3 + Citrulline | cytosol | 3.5.3.6 | - | -
rxn00472_c0: ornithine racemase | Ornithine <-> D-Ornithine | cytosol | 5.1.1.10, 5.1.1.12 | EGBHEG_10845 | -
rxn01019_c0: Carbamoyl-phosphate:L-ornithine carbamoyltransferase | Carbamoylphosphate + Ornithine -> Phosphate + H+ + Citrulline | cytosol | 2.1.3.3 | EGBHEG_03405 or EGBHEG_08755 | -

Genes: EGBHEG_10845, EGBHEG_03405, EGBHEG_08755